One subsystem of 2702.95 (emmamglass/bacterialvaginosis_interactions), a genome-scale metabolic model of Gardnerella vaginalis: 6 reactions and 8 genes.
The model file names no subsystems; reactions are grouped by the subsystem or pathway that their identifiers have in BiGG, VMH, KEGG or MetaCyc, so a group may be only a fragment of its pathway.
The model names genes by KEGG entries, such as salk:FBQ74_06625. These are probably homologs, not this organism's own genes.

1. Glyoxalase Ii, EC 3.1.2.6
   (R)-S-Lactoylglutathione + H2O <-> GSH + D-Lactate + H+  (cytosol)
   Genes: salk:FBQ74_06625 or abao:BEQ56_06555

2. (R)-S-Lactoylglutathione methylglyoxal-lyase (isomerizing), EC 4.4.1.5
   (R)-S-Lactoylglutathione <-> 2-Oxopropanal + GSH  (cytosol)
   Genes: rtn:A6122_0786

3. NTP:pyruvate O2-phosphotransferase, EC 2.7.1.40
   NTP + Pyruvate <-> NDP + Phosphoenolpyruvate + H+  (cytosol)
   Genes: sij:SCIP_0545

4. Phosphoenolpyruvate Carboxylase, EC 4.1.1.31
   H2O + CO2 + Phosphoenolpyruvate <-> Phosphate + Oxaloacetate + H+  (cytosol)
   Genes: bni:BANAN_00365

5. Pyruvate:oxygen 2-oxidoreductase (phosphorylating), EC 1.2.3.3
   O2 + Phosphate + Pyruvate + H+ -> H2O2 + Acetylphosphate + CO2  (cytosol)
   Genes: lah:LA20533_04305 or ldx:LH506_08680

6. Pyruvate Formate Lyase, EC 2.3.1.54
   CoA + Pyruvate <-> Acetyl-CoA + Formate  (cytosol)
   Genes: sij:SCIP_0732

Genes: salk:FBQ74_06625, abao:BEQ56_06555, sij:SCIP_0545, lah:LA20533_04305, ldx:LH506_08680, bni:BANAN_00365, sij:SCIP_0732, rtn:A6122_0786

Subsystem: Pyruvate metabolism